1918507.0 (lanl/friendlyNets): Reactions with no subsystem (part 2 of 2)
Organism: Candidatus Phosphitivorax anaerolimi
183 reactions and 114 genes.

86. anteisopentadecanoyl-phosphatidate cytidylyltransferase (rxn10224_c0), EC 2.7.7.41
   1,2-dianteisopentadecanoyl-sn-glycerol 3-phosphate + CTP → PPi + H+ + CDP-1,2-dianteisopentadecanoylglycerol  (cytosol)
   Genes: MDA3786836.1 or MDA3786303.1

87. anteisopentadecanoyl-CDPdiacylglycerol-serine O-phosphatidyltransferase (rxn10230_c0), EC 2.7.8.8
   CDP-1,2-dianteisopentadecanoylglycerol + L-Serine → Dianteisopentadecanoylphosphatidylserine + CMP + 2 H+  (cytosol)
   Genes: MDA3785710.1

88. anteisopentadecanoyl-phosphatidylserine decarboxylase (rxn10236_c0), EC 4.1.1.65
   2 H+ + Dianteisopentadecanoylphosphatidylserine → Dianteisopentadecanoylphosphatidylethanolamine + CO2  (cytosol)
   Genes: MDA3785711.1

89. fatty-acid--CoA ligase (hexadecenoate), peroxisomal (rxn09450_c0)
   ATP + CoA + hexadecenoate → Hexadecenoyl-CoA + PPi + AMP  (cytosol)
   Genes: MDA3785502.1

90. 3-Phospho-D-glyceroyl phosphate phosphohydrolase (rxn01103_c0), EC 3.6.1.7
   H2O + 1,3-Bisphospho-D-glycerate → Phosphate + H+ + 3-Phosphoglycerate  (cytosol)
   Genes: MDA3786343.1

91. ATP:D-fructose 6-phosphotransferase (rxn00547_c0), EC 2.7.1.1, 2.7.1.4
   D-Fructose + ATP → ADP + H+ + D-fructose-6-phosphate  (cytosol)
   Genes: MDA3785633.1

92. D-mannose-6-phosphate aldose-ketose-isomerase (rxn00559_c0), EC 5.3.1.8
   D-mannose-6-phosphate ⇌ D-fructose-6-phosphate  (cytosol)
   Genes: MDA3785646.1

93. D-glucose-6-phosphate aldose-ketose-isomerase (rxn00558_c0), EC 5.3.1.9
   D-glucose-6-phosphate ⇌ D-fructose-6-phosphate  (cytosol)
   Genes: MDA3785480.1

94. anteisopentadecanoyl-Phosphatidylglycerophosphate phosphohydrolase (rxn10269_c0), EC 3.1.3.27
   Dianteisopentadecanoylphosphatidylglycerophosphate + H2O → Dianteisopentadecanoylphosphatidylglycerol + Phosphate + H+  (cytosol)
   Genes: MDA3785275.1

95. anteisoheptadecanoyl-phosphatidate cytidylyltransferase (rxn10221_c0), EC 2.7.7.41
   1,2-dianteisoheptadecanoyl-sn-glycerol 3-phosphate + CTP → PPi + H+ + CDP-1,2-dianteisoheptadecanoylglycerol  (cytosol)
   Genes: MDA3786836.1 or MDA3786303.1

96. anteisoheptadecanoyl-CDPdiacylglycerol-serine O-phosphatidyltransferase (rxn10227_c0), EC 2.7.8.8
   CDP-1,2-dianteisoheptadecanoylglycerol + L-Serine → Dianteisoheptadecanoylphosphatidylserine + CMP + 2 H+  (cytosol)
   Genes: MDA3785710.1

97. anteisoheptadecanoyl-phosphatidylserine decarboxylase (rxn10233_c0), EC 4.1.1.65
   2 H+ + Dianteisoheptadecanoylphosphatidylserine → Dianteisoheptadecanoylphosphatidylethanolamine + CO2  (cytosol)
   Genes: MDA3785711.1

98. 3-hydroxyacyl-[acyl-carrier-protein] dehydratase (n-C18:0) (rxn07979_c0), EC 4.2.1.61
   R-3-Hydroxyoctadecanoyl-acyl-carrierprotein- ⇌ trans-octadec-2-enoyl-[acyl-carrier protein] + H2O  (cytosol)
   Genes: MDA3786452.1

99. enoyl-[acyl-carrier-protein] reductase (NADH) (n-C18:0) (rxn08396_c0), EC 1.3.1.9
   NADH + H+ + trans-octadec-2-enoyl-[acyl-carrier protein] ⇌ Octadecanoyl-ACP + NAD  (cytosol)
   Genes: MDA3786451.1

100. anteisoheptadecanoyl-Phosphatidylglycerophosphate phosphohydrolase (rxn10266_c0), EC 3.1.3.27
   Dianteisoheptadecanoylphosphatidylglycerophosphate + H2O → Dianteisoheptadecanoylphosphatidylglycerol + Phosphate + H+  (cytosol)
   Genes: MDA3785275.1

101. 10-methyl-3-hydroxy-dodecanoyl-ACP hydro-lyase (rxn05373_c0), EC 4.2.1.0
   10-methyl-3-hydroxy-dodecanoyl-ACP ⇌ 10-methyl-trans-dodec-2-enoyl-ACP + H2O  (cytosol)
   Genes: MDA3786452.1

102. 10-methyl-trans-dodec-2-enoyl-ACP:NAD+ oxidoreductase (A-specific) (rxn05436_c0), EC 1.3.1.0
   NADH + H+ + 10-methyl-trans-dodec-2-enoyl-ACP → 10-methyl-dodecanoyl-ACP + NAD  (cytosol)
   Genes: MDA3786451.1

103. phosphatidylglycerol phosphate phosphatase (n-C14:0) (rxn09102_c0), EC 3.1.3.27
   Phosphatidylglycerophosphate ditetradecanoyl + H2O → Phosphatidylglycerol ditetradecanoyl + Phosphate + H+  (cytosol)
   Genes: MDA3785275.1

104. 3-Oxooctodecanoyl-ACP:malonyl-[acyl-carrier-protein] C-acyltransferase (decarboxylating) (rxn05460_c0), EC 2.3.1.0
   hexadecanoyl-acp + Malonyl-acyl-carrierprotein- → CO2 + ACP + 3-Oxooctodecanoyl-ACP  (cytosol)
   Genes: MDA3785423.1 or MDA3785333.1 or MDA3785421.1 or MDA3786488.1

105. 3-Hydroxyoctodecanoyl-ACP:NADP+ oxidoreductase (rxn05461_c0), EC 1.1.1.0
   3-Oxooctodecanoyl-ACP + NADPH + H+ ⇌ 3-Hydroxyoctodecanoyl-ACP + NADP  (cytosol)
   Genes: MDA3785335.1

106. trans-Octodec-2-enoyl-ACP hydro-lyase (rxn05462_c0), EC 4.2.1.0
   3-Hydroxyoctodecanoyl-ACP ⇌ trans-Octodec-2-enoyl-ACP + H2O  (cytosol)
   Genes: MDA3786452.1

107. FACOAL140(ISO) (rxn05247_c0), EC 6.2.1.3
   fa1 + ATP + CoA → fa1coa + PPi + AMP  (cytosol)
   Genes: MDA3785502.1

108. phosphatidylglycerol phosphate phosphatase (n-C14:0) (rxn09101_c0), EC 3.1.3.27
   Phosphatidylglycerophosphate didodecanoyl + H2O → Phosphatidylglycerol didodecanoyl + Phosphate + H+  (cytosol)
   Genes: MDA3785275.1

109. isotetradecanoyl-Phosphatidylglycerophosphate phosphohydrolase (rxn10267_c0), EC 3.1.3.27
   Diisotetradecanoylphosphatidylglycerophosphate + H2O → Diisotetradecanoylphosphatidylglycerol + Phosphate + H+  (cytosol)
   Genes: MDA3785275.1

110. CDP-diacylglycerol synthetase (n-C18:1) (rxn08312_c0), EC 2.7.7.41
   1,2-dioctadec-11-enoyl-sn-glycerol 3-phosphate + CTP → CDP-1,2-dioctadec-11-enoylglycerol + PPi + H+  (cytosol)
   Genes: MDA3786836.1 or MDA3786303.1

111. Phosphatidylserine syntase (n-C18:1) (rxn09211_c0), EC 2.7.8.8
   L-Serine + CDP-1,2-dioctadec-11-enoylglycerol → phosphatidylserine dioctadec-11-enoyl + CMP + 2 H+  (cytosol)
   Genes: MDA3785710.1

112. Phosphatidylserine decarboxylase (n-C18:1) (rxn09203_c0), EC 4.1.1.65
   2 H+ + phosphatidylserine dioctadec-11-enoyl → phosphatidylethanolamine dioctadec-11-enoyl + CO2  (cytosol)
   Genes: MDA3785711.1

113. CDP-diacylglycerol synthetase (n-C16:0) (rxn08309_c0), EC 2.7.7.41
   1,2-dihexadecanoyl-sn-glycerol 3-phosphate + CTP → CDP-1,2-dihexadecanoylglycerol + PPi + H+  (cytosol)
   Genes: MDA3786836.1 or MDA3786303.1

114. Phosphatidylserine syntase (n-C16:0) (rxn09208_c0), EC 2.7.8.8
   L-Serine + CDP-1,2-dihexadecanoylglycerol → CMP + 2 H+ + phosphatidylserine dihexadecanoyl  (cytosol)
   Genes: MDA3785710.1

115. Phosphatidylserine decarboxylase (n-C16:0) (rxn09200_c0), EC 4.1.1.65
   phosphatidylserine dihexadecanoyl + 2 H+ → phosphatidylethanolamine dihexadecanoyl + CO2  (cytosol)
   Genes: MDA3785711.1

116. 9-methyl-trans-dec-2-enoyl-ACP:NAD+ oxidoreductase (A-specific) (rxn05441_c0), EC 1.3.1.0
   9-methyl-trans-dec-2-enoyl-ACP + NADH + H+ → 9-methyl-decanoyl-ACP + NAD  (cytosol)
   Genes: MDA3786451.1

117. 4-methyl-trans-pent-2-enoyl-ACP:NAD+ oxidoreductase (A-specific) (rxn05445_c0), EC 1.3.1.0
   4-methyl-trans-pent-2-enoyl-ACP + NADH + H+ → 4-methyl-pentanoyl-ACP + NAD  (cytosol)
   Genes: MDA3786451.1

118. 12-methyl-trans-tridec-2-enoyl-ACP:NAD+ oxidoreductase (A-specific) (rxn05449_c0), EC 1.3.1.0
   12-methyl-trans-tridec-2-enoyl-ACP + NADH + H+ → 12-methyl-tridecanoyl-ACP + NAD  (cytosol)
   Genes: MDA3786451.1

119. 4a-hydroxytetrahydrobiopterin hydro-lyase (rxn03236_c0), EC 4.2.1.96
   4a-Hydroxytetrahydrobiopterin ⇌ Dihydrobiopterin + H2O  (cytosol)
   Genes: MDA3785571.1

120. FACOAL170(ISO) (rxn05252_c0), EC 6.2.1.3
   fa11 + ATP + CoA → fa11coa + PPi + AMP  (cytosol)
   Genes: MDA3785502.1

121. 4-methyl-3-hydroxy-hexanoyl-ACP hydro-lyase (rxn05361_c0), EC 4.2.1.0
   4-methyl-3-hydroxy-hexanoyl-ACP ⇌ 4-methyl-trans-hex-2-enoyl-ACP + H2O  (cytosol)
   Genes: MDA3786452.1

122. 4-methyl-trans-hex-2-enoyl-ACP:NAD+ oxidoreductase (A-specific) (rxn05433_c0), EC 1.3.1.0
   NADH + H+ + 4-methyl-trans-hex-2-enoyl-ACP → 4-methyl-hexanoyl-ACP + NAD  (cytosol)
   Genes: MDA3786451.1

123. FACOAL150(ISO) (rxn05249_c0), EC 6.2.1.3
   fa3 + ATP + CoA → fa3coa + PPi + AMP  (cytosol)
   Genes: MDA3785502.1

124. isopentadecanoyl-phosphatidate cytidylyltransferase (rxn10223_c0), EC 2.7.7.41
   1,2-diisopentadecanoyl-sn-glycerol 3-phosphate + CTP → PPi + H+ + CDP-1,2-diisopentadecanoylglycerol  (cytosol)
   Genes: MDA3786836.1 or MDA3786303.1

125. isopentadecanoyl-CDPdiacylglycerol-serine O-phosphatidyltransferase (rxn10229_c0), EC 2.7.8.8
   CDP-1,2-diisopentadecanoylglycerol + L-Serine → CMP + 2 H+ + Diisopentadecanoylphosphatidylserine  (cytosol)
   Genes: MDA3785710.1

126. isopentadecanoyl-phosphatidylserine decarboxylase (rxn10235_c0), EC 4.1.1.65
   Diisopentadecanoylphosphatidylserine + 2 H+ → Diisopentadecanoylphosphatidylethanolamine + CO2  (cytosol)
   Genes: MDA3785711.1

127. murein D,D-endopeptidase (murein4px4px4p) (periplasm) (rxn08898_c0)
   three disacharide linked murein units (tetrapeptide crosslinked tetrapeptide (A2pm->D-ala) & tetrapeptide corsslinked tetrapeptide (A2pm->D-ala)) (middle of chain) + H2O ⇌ three disacharide linked murein units (tetrapeptide crosslinked tetrapeptide (A2pm->D-ala), one uncrosslinked tetrapaptide) (middle of chain)  (cytosol)
   Genes: MDA3785879.1

128. glycerol-3-phosphate acyltransferase (C16:0) (rxn08549_c0), EC 2.3.1.15
   Palmitoyl-ACP + 2 H+ + Glycerol-3-phosphate → 1-hexadecanoyl-sn-glycerol 3-phosphate + ACP  (cytosol)
   Genes: MDA3786000.1 or MDA3785334.1 or MDA3786489.1

129. 8-methyl-trans-non-2-enoyl-ACP:NAD+ oxidoreductase (A-specific) (rxn05447_c0), EC 1.3.1.0
   8-methyl-trans-non-2-enoyl-ACP + NADH + H+ → 8-methyl-nonanoyl-ACP + NAD  (cytosol)
   Genes: MDA3786451.1

130. Maltodextrin phosphorylase (maltohexaose) (rxn08942_c0)
   Maltohexaose + Phosphate ⇌ Glucose-1-phosphate + Maltopentaose  (cytosol)
   Genes: MDA3785429.1 or MDA3786215.1

131. Maltodextrin phosphorylase (maltopentaose) (rxn08941_c0)
   Maltopentaose + Phosphate ⇌ Glucose-1-phosphate + Maltotetraose  (cytosol)
   Genes: MDA3785429.1 or MDA3786215.1

132. 1,4-alpha-glucan-branching enzyme (rxn05740_c0)
   Phosphate + Glycogen ⇌ Glucose-1-phosphate + glycogen(n-1)  (cytosol)
   Genes: MDA3785429.1 or MDA3786215.1

133. glycogen synthase (ADPGlc) (rxn08615_c0), EC 2.4.1.21
   glycogen(n-1) + ADPglucose ⇌ Glycogen + ADP  (cytosol)
   Genes: MDA3786494.1

134. 3-hydroxyacyl-[acyl-carrier-protein] dehydratase (n-C14:1) (rxn07977_c0), EC 4.2.1.61
   (R)-3-hydroxy-cis-myristol-7-eoyl-[acyl-carrier protein] ⇌ trans-3-cis-7-myristoleoyl-[acyl-carrier protein] + H2O  (cytosol)
   Genes: MDA3786452.1

135. phosphatidylglycerol phosphate phosphatase (n-C16:0) (rxn09104_c0), EC 3.1.3.27
   Phosphatidylglycerophosphate dihexadecanoyl + H2O → Phosphatidylglycerol dihexadecanoyl + Phosphate + H+  (cytosol)
   Genes: MDA3785275.1

136. phosphatidylglycerol phosphate phosphatase (n-C18:1) (rxn09107_c0), EC 3.1.3.27
   Phosphatidylglycerophosphate dioctadec-11-enoyl + H2O → Phosphatidylglycerol dioctadec-11-enoyl + Phosphate + H+  (cytosol)
   Genes: MDA3785275.1

137. isopentadecanoyl-Phosphatidylglycerophosphate phosphohydrolase (rxn10268_c0), EC 3.1.3.27
   Diisopentadecanoylphosphatidylglycerophosphate + H2O → Diisopentadecanoylphosphatidylglycerol + Phosphate + H+  (cytosol)
   Genes: MDA3785275.1

138. Cobalt-precorrin-2 C(20)-methyltransferase (rxn04046_c0), EC 2.1.1.151
   Cobalt-precorrin 2 + S-Adenosyl-L-methionine + 2 H+ ⇌ Cobalt-precorrin 3 + S-Adenosyl-homocysteine  (cytosol)
   Genes: MDA3786589.1

139. isoheptadecanoyl-phosphatidate cytidylyltransferase (rxn10220_c0), EC 2.7.7.41
   1,2-diisoheptadecanoyl-sn-glycerol 3-phosphate + CTP → PPi + H+ + CDP-1,2-diisoheptadecanoylglycerol  (cytosol)
   Genes: MDA3786836.1 or MDA3786303.1

140. isoheptadecanoyl-CDPdiacylglycerol-serine O-phosphatidyltransferase (rxn10226_c0), EC 2.7.8.8
   CDP-1,2-diisoheptadecanoylglycerol + L-Serine → Diisoheptadecanoylphosphatidylserine + CMP + 2 H+  (cytosol)
   Genes: MDA3785710.1

141. isoheptadecanoyl-phosphatidylserine decarboxylase (rxn10232_c0), EC 4.1.1.65
   2 H+ + Diisoheptadecanoylphosphatidylserine → Diisoheptadecanoylphosphatidylethanolamine + CO2  (cytosol)
   Genes: MDA3785711.1

142. CDP-diacylglycerol synthetase (n-C14:0) (rxn08307_c0), EC 2.7.7.41
   1,2-ditetradecanoyl-sn-glycerol 3-phosphate + CTP → PPi + H+ + CDP-1,2-ditetradecanoylglycerol  (cytosol)
   Genes: MDA3786836.1 or MDA3786303.1

143. Phosphatidylserine syntase (n-C14:0) (rxn09206_c0), EC 2.7.8.8
   CDP-1,2-ditetradecanoylglycerol + L-Serine → phosphatidylserine ditetradecanoyl + CMP + 2 H+  (cytosol)
   Genes: MDA3785710.1

144. Phosphatidylserine decarboxylase (n-C14:0) (rxn09198_c0), EC 4.1.1.65
   2 H+ + phosphatidylserine ditetradecanoyl → phosphatidylethanolamine ditetradecanoyl + CO2  (cytosol)
   Genes: MDA3785711.1

145. fatty-acid--CoA ligase (octadecenoate) (rxn09448_c0)
   octadecenoate + ATP + CoA → Octadecenoyl-CoA + PPi + AMP  (cytosol)
   Genes: MDA3785502.1

146. (S)-2-Aceto-2-hydroxybutanoate pyruvate-lyase (carboxylating) (rxn03194_c0), EC 2.2.1.6
   2-Oxobutyrate + 2-Hydroxyethyl-ThPP ⇌ TPP + 2-Aceto-2-hydroxybutanoate  (cytosol)
   Genes: MDA3786219.1 and (MDA3785522.1 or MDA3786220.1)

147. rxn42230_c0, EC 2.5.1.17
   Reduced-Flavoproteins + 2 Cbi(II) + 2 ATP ⇌ Oxidized-Flavoproteins + 3 H+ + 2 Triphosphate + 2 Adenosyl cobinamide  (cytosol)
   Genes: MDA3786843.1

148. acetyl-CoA:corrinoid protein O-acetyltransferase (rxn12080_c0), EC 2.3.1.169
   Corrinoid + Acetyl-CoA + 2 H+ ⇌ CO + Methylcorrinoid + CoA  (cytosol)
   Genes: MDA3786299.1

149. rxn04132 (rxn04132_c0)
   5-Hydroxyisourate + H2O → CO2 + H+ + (R)-Allantoin  (cytosol)

150. rxn04133 (rxn04133_c0)
   H2O + 5-Hydroxyisourate → Allantoin + CO2 + H+  (cytosol)

151. RXN-13329 (rxn23589_c0)
   Glyoxalate + NH3 → H2O + Iminoglycine  (cytosol)

152. rxn12008 (rxn12008_c0), EC 2.5.1.-
   all-trans-Heptaprenyl diphosphate + Isopentenyldiphosphate → Farnesylfarnesylgeraniol + PPi + H+  (cytosol)

153. O-Succinylbenzoyl-CoA 1,4-dihydroxy-2-naphthoate-lyase (rxn02898_c0), EC 4.1.3.36
   Succinylbenzoyl-CoA → CoA + 1-4-Dihydroxy-2-naphthoate  (cytosol)

154. LPS heptose kinase I (LPS core synthesis) (rxn08708_c0)
   ATP + heptosyl-heptosyl-kdo2-lipidA → phospho-heptosyl-heptosyl-kdo2-lipidA + ADP + 4 H+  (cytosol)

155. heptosyltransferase III (LPS core synthesis) (rxn08712_c0)
   ADP-L-glycero-D-manno-heptose + phospho-heptosyl-heptosyl-kdo2-lipidA → ADP + heptosyl-phospho-heptosyl-heptosyl-kdo2-lipidA  (cytosol)

156. LPS heptose kinase II (LPS core synthesis) (rxn08709_c0)
   heptosyl-phospho-heptosyl-heptosyl-kdo2-lipidA + ATP → phospho-heptosyl-phospho-heptosyl-heptosyl-kdo2-lipidA + ADP + H+  (cytosol)

157. 3-deoxy-D-manno-octulosonic acid transferase III (LPS core biosynthesis) (rxn08954_c0)
   CMP-KDO + phospho-heptosyl-phospho-heptosyl-heptosyl-kdo2-lipidA → CMP + H+ + kdo-phospho-heptosyl-phospho-heptosyl-heptosyl-kdo2-lipidA  (cytosol)

158. rhamnosyltransferase I (LPS core biosynthesis) (rxn09225_c0)
   kdo-phospho-heptosyl-phospho-heptosyl-heptosyl-kdo2-lipidA + 4 H+ + dTDP-rhamnose → inner core oligosaccharide lipid A + dTDP  (cytosol)

159. glucosyltransferase I (LPS core synthesis) (rxn08618_c0)
   UDP-glucose + inner core oligosaccharide lipid A → UDP + 4 H+ + glucosyl-inner core oligosaccharide lipid A  (cytosol)

160. galactosyltransferase I (LPS core synthesis) (rxn08583_c0)
   glucosyl-inner core oligosaccharide lipid A + UDP-glucose → galactosyl-glucosyl-inner core oligosaccharide lipid A + UDP  (cytosol)

161. glucosyltransferase II (LPS core synthesis) (rxn08619_c0)
   UDP-glucose + galactosyl-glucosyl-inner core oligosaccharide lipid A → UDP + glucosyl-galactosyl-glucosyl-inner core oligosaccharide lipid A  (cytosol)

162. glucosyltransferase III (LPS core synthesis) (rxn08620_c0)
   glucosyl-galactosyl-glucosyl-inner core oligosaccharide lipid A + UDP-glucose → UDP + glucosyl-glucosyl-galactosyl-glucosyl-inner core oligosaccharide lipid A  (cytosol)

163. heptosyltransferase IV (LPS core synthesis) (rxn08713_c0)
   glucosyl-glucosyl-galactosyl-glucosyl-inner core oligosaccharide lipid A + ADP-L-glycero-D-manno-heptose → ADP + core oligosaccharide lipid A  (cytosol)

164. nitrite Reductase (Ubiquinole-8, periplasm) (rxn13647_c0)
   2 H2O + NH3 + 3 Ubiquinone-8 → 2 H+ + Nitrite + 3 Ubiquinol-8  (cytosol)

165. diacylglycerol kinase (n-C18:0) (rxn08299_c0), EC 2.7.1.107
   1,2-Diacyl-sn-glycerol dioctadecanoyl + ATP → ADP + 1,2-dioctadecanoyl-sn-glycerol 3-phosphate  (cytosol)

166. Phospholipase A1 (phosphatidate, n-C18:0) (periplasm) (rxn09128_c0), EC 3.1.1.32
   1,2-dioctadecanoyl-sn-glycerol 3-phosphate + H2O ⇌ ocdca + 2-octadecanoyl-sn-glycerol 3-phosphate + H+  (cytosol)
   Genes: MDA3786773.1

167. CDP-diacylglycerol synthetase (n-C18:0) (rxn08311_c0), EC 2.7.7.41
   CTP + 1,2-dioctadecanoyl-sn-glycerol 3-phosphate → CDP-1,2-dioctadecanoylglycerol + PPi + H+  (cytosol)
   Genes: MDA3786836.1 or MDA3786303.1

168. Phosphatidylserine syntase (n-C18:0) (rxn09210_c0), EC 2.7.8.8
   L-Serine + CDP-1,2-dioctadecanoylglycerol → CMP + 2 H+ + phosphatidylserine dioctadecanoyl  (cytosol)
   Genes: MDA3785710.1

169. Phosphatidylserine decarboxylase (n-C18:0) (rxn09202_c0), EC 4.1.1.65
   phosphatidylserine dioctadecanoyl + 2 H+ → phosphatidylethanolamine dioctadecanoyl + CO2  (cytosol)
   Genes: MDA3785711.1

170. Phosphatidylglycerol synthase (n-C18:0) (rxn09113_c0), EC 2.7.8.5
   Glycerol-3-phosphate + CDP-1,2-dioctadecanoylglycerol → CMP + Phosphatidylglycerophosphate dioctadecanoyl  (cytosol)

171. phosphatidylglycerol phosphate phosphatase (n-C18:0) (rxn09106_c0), EC 3.1.3.27
   Phosphatidylglycerophosphate dioctadecanoyl + H2O → Phosphatidylglycerol dioctadecanoyl + Phosphate + H+  (cytosol)
   Genes: MDA3785275.1

172. stearoyl-cardiolipin synthase (rxn10336_c0)
   2 Phosphatidylglycerol dioctadecanoyl → Glycerol + Stearoylcardiolipin (B. subtilis)  (cytosol)

173. Adenosine 3',5'-bisphosphate 3'-phosphohydrolase (rxn00137_c0), EC 3.1.3.7
   H2O + Adenosine 3-5-bisphosphate → Phosphate + AMP  (cytosol)

174. 3-oxoacyl-[acyl-carrier-protein] reductase (rxn12939_c0)
   NADPH + H+ + 3-Oxohexanoyl-[acp] → 3-hydroxyhexanoyl-acp + NADP  (cytosol)

175. 3-hydroxyacyl-[acyl-carrier-protein] dehydrase (rxn12928_c0)
   3-hydroxyhexanoyl-acp → H2O + (2E)-Hexenoyl-[acp]  (cytosol)

176. 3-oxoacyl-[acyl-carrier-protein] reductase (rxn12941_c0)
   NADPH + H+ + 3-oxodecanoyl-acp → NADP + 3-hydroxydecanoyl-acp  (cytosol)

177. 3-hydroxyacyl-[acyl-carrier-protein] dehydrase (rxn12930_c0)
   3-hydroxydecanoyl-acp → H2O + (2E)-Decenoyl-[acp]  (cytosol)

178. 4-amino-2-methyl-5-phosphomethylpyrimidine synthetase (rxn10095_c0)
   H2O + AIR → 2 Formate + 4 H+ + 4-Amino-5-phosphomethyl-2-methylpyrimidine  (cytosol)

179. RXN-7678 (rxn30917_c0)
   Chlorophyll b + NADP → 7(1)-Hydroxychlorophyll a + NADPH + O2  (cytosol)

180. biotin-carboxyl-carrier-protein:carbon-dioxide ligase (ADP-forming) (rxn06672_c0), EC 6.3.4.14
   H2CO3 + Holo-[carboxylase] + ATP → Carboxybiotin-carboxyl-carrier protein + ADP + Phosphate + H+  (cytosol)
   Genes: MDA3785527.1

181. Acetyl-CoA:carbon-dioxide ligase (ADP-forming) (rxn06673_c0), EC 6.4.1.2
   Acetyl-CoA + Carboxybiotin-carboxyl-carrier protein → Malonyl-CoA + Holo-[carboxylase]  (cytosol)
   Genes: MDA3786264.1 and MDA3786264.1

182. quinone reductase (rxn08976_c0), EC 1.6.5.2, 1.6.5.3
   2-Demethylmenaquinone 8 + NADH + H+ → 2-Demethylmenaquinol 8 + NAD  (cytosol)
   Genes: MDA3785396.1 or MDA3786542.1

183. fumarate reductase (rxn08528_c0), EC 1.3.99.1
   Fumarate + 2-Demethylmenaquinol 8 → Succinate + 2-Demethylmenaquinone 8  (cytosol)